Pathway: ABC transporters - Stenotrophomonas maltophilia R551-3
KEGG pathway smt02010
Organism: Stenotrophomonas maltophilia R551-3 (Prokaryotes > Bacteria > other Gammaproteobacteria > Stenotrophomonas)
Genes are placed on KEGG's reference pathway by orthology. The organism may not use every step.
Class: Environmental Information Processing > Membrane transport

The ATP-binding cassette (ABC) transporters form one of the largest known protein families, and are widespread in bacteria, archaea, and eukaryotes. They couple ATP hydrolysis to active transport of a wide variety of substrates such as ions, sugars, lipids, sterols, peptides, proteins, and drugs. The structure of a prokaryotic ABC transporter usually consists of three components; typically two integral membrane proteins each having six transmembrane segments, two peripheral proteins that bind and hydrolyze ATP, and a periplasmic (or lipoprotein) substrate-binding protein. Many of the genes for the three components form operons as in fact observed in many bacterial and archaeal genomes. On the other hand, in a typical eukaryotic ABC transporter, the membrane spanning protein and the ATP-binding protein are fused, forming a multi-domain protein with the membrane-spanning domain (MSD) and the nucleotide-binding domain (NBD).

## Interactions and regulation (reference wiring, genes placed by orthology)
- Orthophosphate is linked to the complex of Smal_1308 [pstB] + Smal_1309 [pstA] + Smal_1310 [pstC] + Smal_1311 [pstS]/Smal_1312 [pstS] (relation type not given).
- Lipopolysaccharide is linked to the complex of Smal_0491 [wzt] + Smal_0490 [wzm] (relation type not given).
- Sodium cation is linked to the complex of Smal_3873 [natA] + Smal_3872 [natB] (relation type not given).
- Fe3+ is linked to Smal_3357 [afuA] (relation type not given).
- Molybdate is linked to the complex of Smal_2226 [modC] + Smal_2227 [modB] + Smal_2228 [modA] (relation type not given).
- Lipoprotein is linked to the complex of Smal_1542 [lolD] + Smal_1541 [lolC_E_F] (relation type not given).
- Putrescine is linked to the complex of Smal_1345 [potI] + Smal_1343 [potG] + Smal_1341 [potF] + Smal_1344 [potH] (relation type not given).
- Lipopolysaccharide is linked to the complex of Smal_0955 [lptB] + Smal_0538 [lptG] + Smal_0537 [lptF] (relation type not given).
- Heme is linked to the complex of Smal_2699 [ccmA] + Smal_2700 [ccmB] + Smal_2701 [ccmC] (relation type not given).
- Maltose/Maltodextrin is linked to Smal_1532 [msmX] (relation type not given).
- Galactose oligosaccharide/Cyclomaltodextrin/Maltodextrin is linked to Smal_1532 [msmX] (relation type not given).
- Melibiose/Raffinose/Isomaltotriose is linked to Smal_1532 [msmX] (relation type not given).
- Mannitol/D-Sorbitol is linked to Smal_1532 [msmX] (relation type not given).
- D-Methionine is linked to the complex of Smal_3485 [metN] + Smal_3484 [metI] + Smal_3526 [metQ] (relation type not given).
- Sucrose/Maltose/alpha,alpha-Trehalose is linked to Smal_1532 [msmX] (relation type not given).
- Cellobiose is linked to Smal_1532 [msmX] (relation type not given).
- alpha-1,5-L-Arabinobiose/alpha-1,5-L-Arabinotriose/alpha-1,5-L-Arabinotetraose is linked to Smal_1532 [msmX] (relation type not given).
- Chitobiose is linked to Smal_1532 [msmX] (relation type not given).
- Phospholipid is linked to the complex of Smal_0523 [mlaF]/Smal_4016 [mlaF] + Smal_0524 [mlaE]/Smal_4017 [mlaE] + Smal_4019 [mlaC] + Smal_0522 [mlaD]/Smal_4018 [mlaD] + Smal_4020 [mlaB] (relation type not given).
- D-Glucose/D-Mannose is linked to Smal_1532 [msmX] (relation type not given).

## Genes
- Smal_2228: molybdenum ABC transporter, periplasmic molybdate-binding protein [K02020]
- Smal_2227: molybdate ABC transporter, inner membrane subunit [K02018]
- Smal_2226: ABC transporter related [K02017; EC 7.3.2.5]
- Smal_3357: extracellular solute-binding protein family 1 [K02012]
- Smal_1341: extracellular solute-binding protein family 1 [K11073]
- Smal_1345: Ornithine carbamoyltransferase [K11074]
- Smal_1344: binding-protein-dependent transport systems inner membrane component [K11075]
- Smal_1343: spermidine/putrescine ABC transporter ATPase subunit [K11076; EC 7.6.2.16]
- Smal_1532: ABC transporter related [K10112; EC 7.5.2.-]
- Smal_4019: toluene tolerance family protein [K07323]
- Smal_0522: Mammalian cell entry related domain protein [K02067]
- Smal_4018: Mammalian cell entry related domain protein [K02067]
- Smal_0524: protein of unknown function DUF140 [K02066]
- Smal_4017: protein of unknown function DUF140 [K02066]
- Smal_4020: conserved hypothetical protein [K07122]
- Smal_0523: ABC transporter related [K02065]
- Smal_4016: ABC transporter related [K02065]
- Smal_1311: phosphate ABC transporter, periplasmic phosphate-binding protein [K02040]
- Smal_1312: phosphate ABC transporter, periplasmic phosphate-binding protein [K02040]
- Smal_1310: phosphate ABC transporter, inner membrane subunit PstC [K02037]
- Smal_1309: phosphate ABC transporter, inner membrane subunit PstA [K02038]
- Smal_1308: phosphate ABC transporter, ATPase subunit [K02036; EC 7.3.2.1]
- Smal_3526: lipoprotein, YaeC family [K02073]
- Smal_3484: binding-protein-dependent transport systems inner membrane component [K02072]
- Smal_3485: ABC transporter related [K02071]
- Smal_0490: ABC-2 type transporter [K09690]
- Smal_0491: ABC transporter related [K09691; EC 7.5.2.14]
- Smal_3872: ABC transporter sodium permease [K09696]
- Smal_3873: ABC transporter related [K09697; EC 7.2.2.4]
- Smal_1541: lipoprotein releasing system, transmembrane protein, LolC/E family [K09808]
- Smal_1542: lipoprotein releasing system, ATP-binding protein [K09810; EC 7.6.2.-]
- Smal_2702: heme exporter protein CcmD [K02196]
- Smal_2701: heme exporter protein CcmC [K02195]
- Smal_2700: heme exporter protein CcmB [K02194]
- Smal_2699: heme exporter protein CcmA [K02193; EC 7.6.2.5]
- Smal_0537: permease YjgP/YjgQ family protein [K07091]
- Smal_0538: permease YjgP/YjgQ family protein [K11720]
- Smal_0955: ABC transporter related [K06861; EC 7.5.2.5]
- Smal_3672: protein of unknown function DUF214 [K09811]
- Smal_3673: cell division ATP-binding protein FtsE [K09812]
- Smal_1398: lipid [K11085; EC 7.5.2.6]
- Smal_1584: ABC transporter related [K13409]
- Smal_1235: ABC transporter related [K18893]
- Smal_2710: ABC transporter, CydDC cysteine exporter (CydDC-E) family, permease/ATP-binding protein CydC [K16012]
- Smal_2711: ABC transporter, CydDC cysteine exporter (CydDC-E) family, permease/ATP-binding protein CydD [K16013]
- Smal_1297: ABC transporter related [K05685; EC 7.6.2.-]
- Smal_2115: ABC transporter related [K05685; EC 7.6.2.-]
- Smal_2467: ABC transporter related [K05685; EC 7.6.2.-]

## Compounds on the reference map, across all species
Orthophosphate; L-Glutamate; D-Glucose; Heme; Manganese; Glycine; Zinc cation; L-Alanine; L-Lysine; L-Aspartate; Glutathione; Sulfate; L-Arginine; L-Glutamine; L-Serine; Copper; L-Ornithine; L-Phenylalanine; Urea; Nitrite; Sucrose; sn-Glycerol 3-phosphate; D-Fructose; Oligopeptide; Dipeptide; Choline; Glycerol; Biotin; D-Ribose; L-Leucine; Putrescine; L-Histidine; myo-Inositol; N-Acetyl-D-glucosamine; L-Proline; L-Amino acid; D-Mannose; Cobalt ion; D-Xylose; L-Valine; Cellobiose; L-Threonine; Maltose; Adenosine; Lactose; Nitrate; Taurine; Riboflavin; L-Arabinose; HCO3-; Nickel; Inosine; Uridine; Spermidine; Thiosulfate; Deoxyguanosine; D-Galacturonate; Lipopolysaccharide; Thiamine; Xylitol; Guanosine; Mannitol; L-Isoleucine; 5-Aminolevulinate; Pectate; Cytidine; Carnitine; L-Cystine; Raffinose; Erythritol; Deoxyuridine; Deoxyadenosine; Betaine; D-Sorbitol; D-Methionine; Phospholipid; Deoxycytidine; Choline sulfate; Cyclomaltodextrin; alpha,alpha-Trehalose; Orthophosphoric monoester; Hydroxyproline; Inositol 1-phosphate; 4-Trimethylammoniobutanoate; 4-Amino-5-hydroxymethyl-2-methylpyrimidine; Sodium cation; Cyanate; D-Allose; Phthalate; Xylobiose; Bacitracin; Chitobiose; Nopaline; D-Rhamnose; Xanthosine; Lipoprotein; Maltotriose; Maltodextrin; Oleandomycin; Isomaltotriose; Digalacturonate; 2-Aminoethylphosphonate; Galactose oligosaccharide; Methyl beta-D-galactoside; (E)-4-(Trimethylammonio)but-2-enoate; Octopine; Ciprofloxacin; Melibiose; Deoxyinosine; Vitamin B12; Fe(III)hydroxamate; Fe(III)dicitrate; Fe-enterobactin; Molybdate; Norfloxacin; Capsular polysaccharide; Lipo-oligosaccharide; Teichoic acid; Hemine; Sparfloxacin; Moxifloxacin; Polymyxin B; Colistin sulfate; Fe2+; Fe3+; Alkanesulfonate; Coelichelin; AI-2; Mannopine; Nickel(2+); N-Formyl-4-amino-5-aminomethyl-2-methylpyrimidine; alpha-1,5-L-Arabinobiose; alpha-1,5-L-Arabinotriose; alpha-1,5-L-Arabinotetraose; Aldotetraouronic acid; Tungstate; D-Galactofuranose; S-Methyl-L-cysteine; Maltotetraose
